bg11-EX_photon_e:478.046-control_7h_30Context_Model (extrevaro/e-merlin): Galactolipids metabolism
Organism: an organism or community that the file does not name
23 reactions and 2 genes.
The model file names no subsystems; reactions are grouped by the subsystem or pathway that their identifiers have in BiGG, VMH, KEGG or MetaCyc, so a group may be only a fragment of its pathway.

1. UDPgalactose 1,2-diacylglycerol 3-beta-D-galactosyltransferase (n-C16 0)
   UDPgalactose + 1,2-Diacyl-sn-glycerol (dihexadecanoyl, n-C16:0) → H+ + 1,2-Diacyl-3-beta-D-galactosyl-sn-glycerol (n-C16) + UDP C9H11N2O12P2  (cytosol)
   Genes: SGL_RS09310

2. Digalactosyldiacylglycerol synthase (n-C16 0)
   UDPgalactose + 1,2-Diacyl-3-beta-D-galactosyl-sn-glycerol (n-C16) → Digalactosyl-diacylglycerol(n-C16) + UDP C9H11N2O12P2  (cytosol)
   Genes: SGL_RS09310

3. UDPgalactose 1,2-diacylglycerol 3-beta-D-galactosyltransferase (n-C16 1)
   UDPgalactose + 1,2-Diacyl-sn-glycerol (dihexadec-9-enoyl, n-C16:1) → H+ + UDP C9H11N2O12P2 + 1,2-Diacyl-3-beta-D-galactosyl-sn-glycerol (n-C16 1)  (cytosol)
   Genes: SGL_RS09310

4. Digalactosyldiacylglycerol synthase (n-C16 1)
   UDPgalactose + 1,2-Diacyl-3-beta-D-galactosyl-sn-glycerol (n-C16 1) → Digalactosyl-diacylglycerol(n-C16 1) + UDP C9H11N2O12P2  (cytosol)
   Genes: SGL_RS09310

5. UDPgalactose 1,2-diacylglycerol 3-beta-D-galactosyltransferase (n-C18 0)
   UDPgalactose + 1,2-Diacyl-sn-glycerol (dioctadecanoyl, n-C18:0) → H+ + 1,2-Diacyl-3-beta-D-galactosyl-sn-glycerol (n-C18 0) + UDP C9H11N2O12P2  (cytosol)
   Genes: SGL_RS09310

6. Digalactosyldiacylglycerol synthase (n-C18 0)
   1,2-Diacyl-3-beta-D-galactosyl-sn-glycerol (n-C18 0) + UDPgalactose → Digalactosyl-diacylglycerol(n-C18 0) + UDP C9H11N2O12P2  (cytosol)
   Genes: SGL_RS09310

7. UDPgalactose 1,2-diacylglycerol 3-beta-D-galactosyltransferase (n-C18 1)
   UDPgalactose + 1,2-Diacyl-sn-glycerol (dioctadec-11-enoyl, n-C18:1) → H+ + 1,2-Diacyl-3-beta-D-galactosyl-sn-glycerol (n-C18 1) + UDP C9H11N2O12P2  (cytosol)
   Genes: SGL_RS09310

8. Digalactosyldiacylglycerol synthase (n-C18 1)
   1,2-Diacyl-3-beta-D-galactosyl-sn-glycerol (n-C18 1) + UDPgalactose → Digalactosyl-diacylglycerol(n-C18 1) + UDP C9H11N2O12P2  (cytosol)
   Genes: SGL_RS09310

9. Phosphatidate phosphatase (n-C18 1)
   H2O + 1,2-dioctadec-9-enoyl-sn-glycerol 3-phosphate → Phosphate + 1,2-Diacyl-sn-glycerol (dioctadec-9-enoyl, n-C18 1)  (cytosol)
   Genes: SGL_RS14980

10. UDPgalactose 1,2-diacylglycerol 3-beta-D-galactosyltransferase (n-C18 1)
   UDPgalactose + 1,2-Diacyl-sn-glycerol (dioctadec-9-enoyl, n-C18 1) → H+ + 1,2-Diacyl-3-beta-D-galactosyl-sn-glycerol (n-C18 1) + UDP C9H11N2O12P2  (cytosol)
   Genes: SGL_RS09310

11. Digalactosyldiacylglycerol synthase (n-C18 1)
   1,2-Diacyl-3-beta-D-galactosyl-sn-glycerol (n-C18 1) + UDPgalactose → Digalactosyl-diacylglycerol(n-C18 1) + UDP C9H11N2O12P2  (cytosol)
   Genes: SGL_RS09310

12. Phosphatidate phosphatase (n-C18 2)
   H2O + 1,2-dioctadec-9-12-dienoyl-sn-glycerol 3-phosphate → Phosphate + 1,2-Diacyl-sn-glycerol (dioctadec-9-12-dienoyl, n-C18 2)  (cytosol)
   Genes: SGL_RS14980

13. UDPgalactose 1,2-diacylglycerol 3-beta-D-galactosyltransferase (n-C18 2)
   UDPgalactose + 1,2-Diacyl-sn-glycerol (dioctadec-9-12-dienoyl, n-C18 2) → H+ + 1,2-Diacyl-3-beta-D-galactosyl-sn-glycerol (n-C18 2) + UDP C9H11N2O12P2  (cytosol)
   Genes: SGL_RS09310

14. Digalactosyldiacylglycerol synthase (n-C18 2)
   1,2-Diacyl-3-beta-D-galactosyl-sn-glycerol (n-C18 2) + UDPgalactose → Digalactosyl-diacylglycerol(n-C18 2) + UDP C9H11N2O12P2  (cytosol)
   Genes: SGL_RS09310

15. Phosphatidate phosphatase (n-C18 3)
   H2O + 1,2-dioctadec-6-9-12-trienoyl-sn-glycerol 3-phosphate → Phosphate + 1,2-Diacyl-sn-glycerol (dioctadec-6-9-12-trienoyl, n-C18 3)  (cytosol)
   Genes: SGL_RS14980

16. UDPgalactose 1,2-diacylglycerol 3-beta-D-galactosyltransferase (n-C18 3)
   UDPgalactose + 1,2-Diacyl-sn-glycerol (dioctadec-6-9-12-trienoyl, n-C18 3) → H+ + 1,2-Diacyl-3-beta-D-galactosyl-sn-glycerol (n-C18 3) + UDP C9H11N2O12P2  (cytosol)
   Genes: SGL_RS09310

17. Digalactosyldiacylglycerol synthase (n-C18 3)
   1,2-Diacyl-3-beta-D-galactosyl-sn-glycerol (n-C18 3) + UDPgalactose → Digalactosyl-diacylglycerol(n-C18 3) + UDP C9H11N2O12P2  (cytosol)
   Genes: SGL_RS09310

18. Phosphatidate phosphatase (n-C18 3)
   H2O + 1,2-dioctadec-9-12-15-trienoyl-sn-glycerol 3-phosphate → Phosphate + 1,2-Diacyl-sn-glycerol (dioctadec-9-12-15-trienoyl, n-C18 3)  (cytosol)
   Genes: SGL_RS14980

19. UDPgalactose 1,2-diacylglycerol 3-beta-D-galactosyltransferase (n-C18 3)
   UDPgalactose + 1,2-Diacyl-sn-glycerol (dioctadec-9-12-15-trienoyl, n-C18 3) → H+ + 1,2-Diacyl-3-beta-D-galactosyl-sn-glycerol (n-C18 3) + UDP C9H11N2O12P2  (cytosol)
   Genes: SGL_RS09310

20. Digalactosyldiacylglycerol synthase (n-C18 3)
   1,2-Diacyl-3-beta-D-galactosyl-sn-glycerol (n-C18 3) + UDPgalactose → Digalactosyl-diacylglycerol(n-C18 3) + UDP C9H11N2O12P2  (cytosol)
   Genes: SGL_RS09310

21. Phosphatidate phosphatase (n-C18 4)
   H2O + 1,2-dioctadec-6-9-12-15-tetraenoyl-sn-glycerol 3-phosphate → Phosphate + 1,2-Diacyl-sn-glycerol (dioctadec-6-9-12-15-tetraenoyl, n-C18 4)  (cytosol)
   Genes: SGL_RS14980

22. UDPgalactose 1,2-diacylglycerol 3-beta-D-galactosyltransferase (n-C18 4)
   UDPgalactose + 1,2-Diacyl-sn-glycerol (dioctadec-6-9-12-15-tetraenoyl, n-C18 4) → H+ + 1,2-Diacyl-3-beta-D-galactosyl-sn-glycerol (n-C18 4) + UDP C9H11N2O12P2  (cytosol)
   Genes: SGL_RS09310

23. Digalactosyldiacylglycerol synthase (n-C18 4)
   1,2-Diacyl-3-beta-D-galactosyl-sn-glycerol (n-C18 4) + UDPgalactose → Digalactosyl-diacylglycerol(n-C18 4) + UDP C9H11N2O12P2  (cytosol)
   Genes: SGL_RS09310